Pyrimidine metabolism in Clostridium sp. CAG:452
Subsystem of 1262810.0 (lanl/friendlyNets), a genome-scale metabolic model of Clostridium sp. CAG:452. It holds 44 reactions and 17 genes.
The model file names no subsystems; reactions are grouped by the subsystem or pathway that their identifiers have in BiGG, VMH, KEGG or MetaCyc, so a group may be only a fragment of its pathway.

- ATP + CMP + H+ <-> ADP + CDP in the cytosol. ATP:CMP phosphotransferase (EC 2.7.4.14, 2.7.4.25), encoded by CDD26635.1.
- CDP + trdrd -> H2O + dCDP + trdox in the cytosol. 2'-Deoxycytidine diphosphate:oxidized-thioredoxin 2'-oxidoreductase (EC 1.17.4.1), no gene assigned.
- dCMP + ATP + H+ <-> dCDP + ADP in the cytosol. ATP:dCMP phosphotransferase (EC 2.7.4.14, 2.7.4.25), encoded by CDD26635.1.
- dCTP + Cytidine <-> CMP + H+ + dCDP in the cytosol. dCTP:cytidine 5'-phosphotransferase (EC 2.7.1.48), encoded by CDD26654.1 or CDD27797.1.
- Uridine + dCTP <-> H+ + UMP + dCDP in the cytosol. dCTP:uridine 5'-phosphotransferase (EC 2.7.1.48), encoded by CDD26654.1 or CDD27797.1.
- dATP + Uridine <-> UMP + dADP + H+ in the cytosol. dATP:uridine 5'-phosphotransferase (EC 2.7.1.48), encoded by CDD26654.1 or CDD27797.1.
- dGTP + Uridine <-> H+ + UMP + dGDP in the cytosol. dGTP:uridine 5'-phosphotransferase (EC 2.7.1.48), encoded by CDD26654.1 or CDD27797.1.
- ATP + H+ + UMP <-> ADP + UDP in the cytosol. ATP:UMP phosphotransferase (EC 2.7.4.14, 2.7.4.22, 2.7.4.4), encoded by CDD28082.1.
- Uridine + dUTP <-> H+ + UMP + dUDP in the cytosol. dUTP:uridine 5'-phosphotransferase (EC 2.7.1.48), encoded by CDD26654.1 or CDD27797.1.
- ITP + Uridine <-> H+ + IDP + UMP in the cytosol. ITP:uridine 5'-phosphotransferase (EC 2.7.1.48), encoded by CDD26654.1.
- ITP + Cytidine <-> IDP + CMP + H+ in the cytosol. ITP:cytidine 5'-phosphotransferase (EC 2.7.1.48), encoded by CDD26654.1.
- dUTP + Cytidine <-> dUDP + CMP + H+ in the cytosol. dUTP:cytidine 5'-phosphotransferase (EC 2.7.1.48), encoded by CDD26654.1 or CDD27797.1.
- dGTP + Cytidine <-> CMP + H+ + dGDP in the cytosol. dGTP:cytidine 5'-phosphotransferase (EC 2.7.1.48), encoded by CDD26654.1 or CDD27797.1.
- dATP + Cytidine <-> CMP + H+ + dADP in the cytosol. dATP:cytidine 5'-phosphotransferase (EC 2.7.1.48), encoded by CDD26654.1 or CDD27797.1.
- NADPH + H+ + trdox -> NADP + trdrd in the cytosol. NADPH:oxidized-thioredoxin oxidoreductase (EC 1.6.4.5, 1.8.1.9), no gene assigned.
- trdrd + CTP -> trdox + H2O + dCTP in the cytosol. 2'-Deoxyuridine 5'-triphosphate:oxydized-thioredoxin 2'-oxidoreductase (EC 1.17.4.2), encoded by CDD28416.1 or CDD26624.1.
- UTP + trdrd -> H2O + dUTP + trdox in the cytosol. 2'-Deoxyuridine 5'-triphosphate:oxydized-thioredoxin 2'-oxidoreductase (EC 1.17.4.2), encoded by CDD28416.1 or CDD26624.1.
- H2O + dUTP -> PPi + 2 H+ + dUMP in the cytosol. dUTP nucleotidohydrolase (EC 3.6.1.19, 3.6.1.23), encoded by CDD27509.1.
- 5-10-Methylenetetrahydrofolate + dUMP -> dTMP + Dihydrofolate in the cytosol. 5,10-Methylenetetrahydrofolate:dUMP C-methyltransferase (EC 2.1.1.45), encoded by CDD28340.1.
- ATP + H+ + dTMP -> ADP + dTDP in the cytosol. ATP:dTMP phosphotransferase (EC 2.7.4.12, 2.7.4.13, 2.7.4.9), no gene assigned.
- ATP + dTDP -> ADP + TTP in the cytosol. ATP:dTDP phosphotransferase (EC 2.7.4.6), no gene assigned.
- TTP + Uridine -> dTDP + H+ + UMP in the cytosol. dTTP:uridine 5'-phosphotransferase (EC 2.7.1.48), encoded by CDD26654.1 or CDD27797.1.
- TTP + Cytidine -> CMP + H+ + dTDP in the cytosol. dTTP:cytidine 5'-phosphotransferase (EC 2.7.1.48), encoded by CDD26654.1 or CDD27797.1.
- ATP + CDP -> ADP + CTP in the cytosol. ATP:CDP phosphotransferase (EC 2.7.4.6), no gene assigned.
- H2O + H+ + dCMP -> NH3 + dUMP in the cytosol. dCMP aminohydrolase (EC 3.5.4.12), encoded by CDD27049.1.
- GTP + Cytidine -> GDP + CMP + H+ in the cytosol. GTP:cytidine 5'-phosphotransferase (EC 2.7.1.-, 2.7.1.48), encoded by CDD26654.1.
- Thymidine + Phosphate <-> Thymine + deoxyribose-1-phosphate in the cytosol. thymidine:phosphate deoxy-alpha-D-ribosyltransferase (EC 2.4.2.2, 2.4.2.4), encoded by CDD27247.1.
- Phosphate + Deoxyuridine <-> Uracil + deoxyribose-1-phosphate in the cytosol. deoxyuridine:orthophosphate 2-deoxy-D-ribosyltransferase (EC 2.4.2.1, 2.4.2.23, 2.4.2.3), encoded by CDD27247.1 or CDD27722.1.
- Uracil + PRPP -> PPi + H+ + UMP in the cytosol. UMP:diphosphate phospho-alpha-D-ribosyltransferase (EC 2.4.2.9), encoded by CDD26669.1.
- Phosphate + Uridine <-> Uracil + Ribose 1-phosphate in the cytosol. Uridine:phosphate alpha-D-ribosyltransferase (EC 2.4.2.2, 2.4.2.3), encoded by CDD27247.1.
- Phosphate + Cytidine <-> Cytosine + Ribose 1-phosphate in the cytosol. Cytidine:orthophosphate alpha-D-ribosyltransferase (EC 2.4.2.2), encoded by CDD27247.1.
- H2CO3 + H2O + 2 ATP + L-Glutamine -> 2 ADP + Phosphate + L-Glutamate + 2 H+ + Carbamoylphosphate in the cytosol. hydrogen-carbonate:L-glutamine amido-ligase (ADP-forming, carbamate-phosphorylating) (EC 6.3.5.5), encoded by CDD26737.1 and CDD26738.1.
- ATP + Cytidine -> ADP + CMP + H+ in the cytosol. ATP:cytidine 5'-phosphotransferase (EC 2.7.1.-, 2.7.1.213, 2.7.1.48), encoded by CDD26654.1.
- ATP + Thymidine -> dTMP + ADP + H+ in the cytosol. ATP:thymidine 5'-phosphotransferase (EC 2.7.1.21), encoded by CDD27326.1.
- Deoxycytidine + H2O + H+ -> NH3 + Deoxyuridine in the cytosol. Deoxycytidine aminohydrolase (EC 3.5.4.14, 3.5.4.5), encoded by CDD26828.1.
- Deoxyuridine + ATP -> ADP + H+ + dUMP in the cytosol. ATP:deoxyuridine 5'-phosphotransferase (EC 2.7.1.21), encoded by CDD27326.1.
- H2O + H+ + Cytidine -> NH3 + Uridine in the cytosol. Cytidine aminohydrolase (EC 3.5.4.5), encoded by CDD26828.1.
- UTP + Uridine -> UDP + H+ + UMP in the cytosol. UTP:uridine 5'-phosphotransferase (EC 2.7.1.48), encoded by CDD26654.1 or CDD27797.1.
- GTP + Uridine -> GDP + H+ + UMP in the cytosol. GTP:uridine 5'-phosphotransferase (EC 2.7.1.48), encoded by CDD26654.1.
- ATP + Uridine -> ADP + H+ + UMP in the cytosol. ATP:uridine 5'-phosphotransferase (EC 2.7.1.48), encoded by CDD26654.1.
- ATP + UDP -> ADP + UTP in the cytosol. ATP:UDP phosphotransferase (EC 2.7.4.6), no gene assigned.
- H2O + ATP + L-Glutamine + UTP -> ADP + Phosphate + L-Glutamate + CTP + 2 H+ in the cytosol. UTP:L-glutamine amido-ligase (ADP-forming) (EC 6.3.4.2), encoded by CDD26809.1.
- ATP + NH3 + UTP -> ADP + Phosphate + CTP + 2 H+ in the cytosol. UTP:ammonia ligase(ADP-forming) (EC 6.3.4.2), encoded by CDD26809.1.
- UTP + Cytidine -> UDP + CMP + H+ in the cytosol. UTP:cytidine 5'-phosphotransferase (EC 2.7.1.48), encoded by CDD26654.1.

Genes: CDD26635.1, CDD26654.1, CDD27797.1, CDD28416.1, CDD26624.1, CDD27049.1, CDD27247.1, CDD27326.1, CDD26669.1, CDD26809.1, CDD26737.1, CDD26738.1, CDD26828.1, CDD28082.1, CDD27722.1, CDD27509.1, CDD28340.1